A KEGG organism pathway
Organism: Aeromonas hydrophila subsp. hydrophila AL09-71 (Prokaryotes > Bacteria > other Gammaproteobacteria > Aeromonas)
Genes are placed on KEGG's reference pathway by orthology. The organism may not use every step.

## Reaction sequence 1
1. L-Glutamate => L-Glutamyl 5-phosphate. ATP + L-Glutamate <=> ADP + L-Glutamyl 5-phosphate (R00239, EC 2.7.2.11). Catalysed by glutamate 5-kinase: V428_18915.
2. L-Glutamyl 5-phosphate => L-Glutamate 5-semialdehyde. L-Glutamate 5-semialdehyde + Orthophosphate + NADP+ <=> L-Glutamyl 5-phosphate + NADPH + H+ (R03313, EC 1.2.1.41). Catalysed by glutamate-5-semialdehyde dehydrogenase: V428_18910.
3. L-Glutamate 5-semialdehyde <=> (S)-1-Pyrroline-5-carboxylate. L-Glutamate 5-semialdehyde <=> (S)-1-Pyrroline-5-carboxylate + H2O (R03314). Non-enzymatic.
4. (S)-1-Pyrroline-5-carboxylate <=> L-Proline. L-Proline + NADP+ <=> (S)-1-Pyrroline-5-carboxylate + NADPH + H+ (R01251, EC 1.5.1.2). Catalysed by pyrroline-5-carboxylate reductase: V428_20080.

## Reaction sequence 2
1. L-Proline => (S)-1-Pyrroline-5-carboxylate. L-Proline + Quinone <=> (S)-1-Pyrroline-5-carboxylate + Hydroquinone (R01253, EC 1.5.5.2). Catalysed by RHH-type transcriptional regulator, proline utilization regulon repressor / proline dehydrogenase / delta 1-pyrroline-5-carboxylate dehydrogenase: V428_04145.
2. (S)-1-Pyrroline-5-carboxylate <=> L-Glutamate 5-semialdehyde. L-Glutamate 5-semialdehyde <=> (S)-1-Pyrroline-5-carboxylate + H2O (R03314). Non-enzymatic.
3. L-Glutamate 5-semialdehyde => L-Glutamate. L-Glutamate 5-semialdehyde + NADP+ + H2O <=> L-Glutamate + NADPH + H+ (R13148, EC 1.2.1.88). Catalysed by RHH-type transcriptional regulator, proline utilization regulon repressor / proline dehydrogenase / delta 1-pyrroline-5-carboxylate dehydrogenase: V428_04145.

## Reaction sequence 3 (genes listed for only part of it)
1. L-Arginine => N2-Succinyl-L-arginine. Succinyl-CoA + L-Arginine <=> CoA + N2-Succinyl-L-arginine (R00832, EC 2.3.1.109). Catalysed by arginine N-succinyltransferase: V428_17700.
2. N2-Succinyl-L-arginine => N2-Succinyl-L-ornithine. N2-Succinyl-L-arginine + 2 H2O <=> N2-Succinyl-L-ornithine + CO2 + 2 Ammonia (R04189, EC 3.5.3.23). Catalysed by succinylarginine dihydrolase: V428_17305.
3. N2-Succinyl-L-ornithine => N-Succinyl-L-glutamate 5-semialdehyde. Reaction R04217. No gene is listed for this step.
4. N-Succinyl-L-glutamate 5-semialdehyde => N-Succinyl-L-glutamate. N-Succinyl-L-glutamate 5-semialdehyde + NAD+ + H2O <=> N-Succinyl-L-glutamate + NADH + H+ (R05049, EC 1.2.1.71). Catalysed by succinylglutamic semialdehyde dehydrogenase: astD (V428_17695).
5. N-Succinyl-L-glutamate => L-Glutamate. N-Succinyl-L-glutamate + H2O <=> L-Glutamate + Succinate (R00411, EC 3.5.1.96). Catalysed by succinylglutamate desuccinylase: V428_15960.

## Reaction sequence 4 (genes listed for only part of it)
1. L-Arginine => Agmatine. L-Arginine <=> Agmatine + CO2 (R00566, EC 4.1.1.19). Catalysed by arginine decarboxylase: V428_09135.
2. Agmatine => Putrescine. Reaction R01157. No gene is listed for this step.
3. New starting compound: S-Adenosyl-L-methionine => S-Adenosylmethioninamine. Reaction R00178. No gene is listed for this step.
4. S-Adenosylmethioninamine + Putrescine => Spermidine. S-Adenosylmethioninamine + Putrescine <=> 5'-Methylthioadenosine + Spermidine (R01920, EC 2.5.1.16). Catalysed by spermidine synthase: V428_01495.

## Further reactions
- gamma-L-Glutamylputrescine => gamma-Glutamyl-gamma-aminobutyraldehyde. gamma-L-Glutamylputrescine + H2O + Oxygen <=> gamma-Glutamyl-gamma-aminobutyraldehyde + Ammonia + Hydrogen peroxide (R07415, EC 1.4.3.-). Catalysed by gamma-glutamylputrescine oxidase: V428_04180, V428_16710.
- (S)-1-Pyrroline-5-carboxylate <=> L-Proline. L-Proline + NAD+ <=> (S)-1-Pyrroline-5-carboxylate + NADH + H+ (R01248, EC 1.5.1.2). Catalysed by pyrroline-5-carboxylate reductase: V428_20080.
- L-Ornithine => Putrescine. L-Ornithine <=> Putrescine + CO2 (R00670, EC 4.1.1.17). Catalysed by ornithine decarboxylase: V428_06930.
- 4-Guanidinobutanamide => 4-Guanidinobutanoate. 4-Guanidinobutanamide + H2O <=> 4-Guanidinobutanoate + Ammonia (R03180, EC 3.5.1.4). Catalysed by amidase: V428_03940.
- 4-Guanidinobutanal => 4-Guanidinobutanoate. 4-Guanidinobutanal + NAD+ + H2O <=> 4-Guanidinobutanoate + NADH + H+ (R03177, EC 1.2.1.54). Catalysed by 4-guanidinobutyraldehyde dehydrogenase / NAD-dependent aldehyde dehydrogenase: V428_01300.
- Agmatine => N-Carbamoylputrescine. Agmatine + H2O <=> N-Carbamoylputrescine + Ammonia (R01416, EC 3.5.3.12). Catalysed by agmatine deiminase: V428_03935, V428_22055.
- 4-Aminobutyraldehyde => 4-Aminobutanoate. 4-Aminobutyraldehyde + NAD+ + H2O <=> 4-Aminobutanoate + NADH + H+ (R02549, EC 1.2.1.19, 1.2.1.-). Catalysed by aminobutyraldehyde dehydrogenase: V428_21110; 4-guanidinobutyraldehyde dehydrogenase / NAD-dependent aldehyde dehydrogenase: V428_01300.
- Putrescine => N-Acetylputrescine. Acetyl-CoA + Putrescine <=> CoA + N-Acetylputrescine (R01154, EC 2.3.1.57). Catalysed by diamine N-acetyltransferase: V428_14930.
- Putrescine => 4-Aminobutyraldehyde. Putrescine + Pyruvate <=> 4-Aminobutyraldehyde + L-Alanine (R08714, EC 2.6.1.113). Catalysed by putrescine---pyruvate transaminase: V428_22760.
- Spermidine => 4-Aminobutyraldehyde. Spermidine + Oxygen + H2O <=> 1,3-Diaminopropane + 4-Aminobutyraldehyde + Hydrogen peroxide (R01914, EC 1.5.99.6). Catalysed by spermidine dehydrogenase: V428_16455.
- Spermidine => 4-Aminobutyraldehyde. Spermidine + Acceptor + H2O <=> 1,3-Diaminopropane + 4-Aminobutyraldehyde + Reduced acceptor (R01915, EC 1.5.99.6). Catalysed by spermidine dehydrogenase: V428_16455.
- Creatinine => N-Methylhydantoin. Creatinine + H2O <=> N-Methylhydantoin + Ammonia (R02922, EC 3.5.4.21). Catalysed by cytosine/creatinine deaminase: V428_00490.
- L-Glutamate 5-semialdehyde => L-Glutamate. L-Glutamate 5-semialdehyde + NAD+ + H2O <=> L-Glutamate + NADH + H+ (R00245, EC 1.2.1.88). Catalysed by RHH-type transcriptional regulator, proline utilization regulon repressor / proline dehydrogenase / delta 1-pyrroline-5-carboxylate dehydrogenase: V428_04145.
- (S)-1-Pyrroline-5-carboxylate => L-Glutamate. (S)-1-Pyrroline-5-carboxylate + NAD+ + 2 H2O <=> L-Glutamate + NADH + H+ (R00707, EC 1.2.1.88). Catalysed by RHH-type transcriptional regulator, proline utilization regulon repressor / proline dehydrogenase / delta 1-pyrroline-5-carboxylate dehydrogenase: V428_04145.
- L-1-Pyrroline-3-hydroxy-5-carboxylate => Hydroxyproline. Hydroxyproline + NAD+ <=> L-1-Pyrroline-3-hydroxy-5-carboxylate + NADH + H+ (R03291, EC 1.5.1.2). Catalysed by pyrroline-5-carboxylate reductase: V428_20080.
- L-1-Pyrroline-3-hydroxy-5-carboxylate => Hydroxyproline. Hydroxyproline + NADP+ <=> L-1-Pyrroline-3-hydroxy-5-carboxylate + NADPH + H+ (R03293, EC 1.5.1.2). Catalysed by pyrroline-5-carboxylate reductase: V428_20080.
- L-4-Hydroxyglutamate semialdehyde => L-erythro-4-Hydroxyglutamate. L-erythro-4-Hydroxyglutamate + NADH + H+ <=> L-4-Hydroxyglutamate semialdehyde + NAD+ + H2O (R05051, EC 1.2.1.88). Catalysed by RHH-type transcriptional regulator, proline utilization regulon repressor / proline dehydrogenase / delta 1-pyrroline-5-carboxylate dehydrogenase: V428_04145.
- L-erythro-4-Hydroxyglutamate => (4R)-4-Hydroxy-2-oxoglutarate. L-erythro-4-Hydroxyglutamate + 2-Oxoglutarate <=> (4R)-4-Hydroxy-2-oxoglutarate + L-Glutamate (R05052, EC 2.6.1.1). Catalysed by aspartate aminotransferase: V428_15530.
- L-1-Pyrroline-3-hydroxy-5-carboxylate => L-erythro-4-Hydroxyglutamate. L-1-Pyrroline-3-hydroxy-5-carboxylate + NAD+ + 2 H2O <=> L-erythro-4-Hydroxyglutamate + NADH + H+ (R04444, EC 1.2.1.88). Catalysed by RHH-type transcriptional regulator, proline utilization regulon repressor / proline dehydrogenase / delta 1-pyrroline-5-carboxylate dehydrogenase: V428_04145.
- L-1-Pyrroline-3-hydroxy-5-carboxylate => L-erythro-4-Hydroxyglutamate. L-1-Pyrroline-3-hydroxy-5-carboxylate + NADP+ + 2 H2O <=> L-erythro-4-Hydroxyglutamate + NADPH + H+ (R04445, EC 1.2.1.88). Catalysed by RHH-type transcriptional regulator, proline utilization regulon repressor / proline dehydrogenase / delta 1-pyrroline-5-carboxylate dehydrogenase: V428_04145.

## Compounds on the reference map, across all species
Peptide; S-Adenosyl-L-methionine; Pyruvate; L-Glutamate; Glyoxylate; L-Arginine; L-Ornithine; Urea; Putrescine; L-Proline; Agmatine; Sarcosine; p-Coumaroyl-CoA; Creatine; Spermidine; 4-Aminobutanoate; Feruloyl-CoA; 5-Aminopentanoate; N-Carbamoylputrescine; L-Aspartate 4-semialdehyde; Nitric oxide; 4-Aminobutyraldehyde; Guanidinoacetate; Spermine; D-Proline; Creatinine; Homocarnosine; 1,3-Diaminopropane; 4-Guanidinobutanoate; N-Carbamoylsarcosine; 5-Amino-2-oxopentanoic acid; S-Adenosylmethioninamine; Hydroxyproline; L-Glutamate 5-semialdehyde; N-Acetyl-L-glutamate 5-semialdehyde; Nopaline; Phosphocreatine; N-Methylhydantoin; 4-Guanidinobutanal; N-Acetylputrescine; 4-Acetamidobutanoate; 4-Guanidinobutanamide; Phosphoguanidinoacetate; L-Glutamyl 5-phosphate; N2-Succinyl-L-arginine; Norspermidine; N2-Succinyl-L-ornithine; 1-Pyrroline-2-carboxylate; 5-Guanidino-2-oxopentanoate; (S)-1-Pyrroline-5-carboxylate; Octopine; L-1-Pyrroline-3-hydroxy-5-carboxylate; trans-3-Hydroxy-L-proline; N-Succinyl-L-glutamate; N-Succinyl-L-glutamate 5-semialdehyde; N(omega)-Hydroxyarginine; N4-Acetylaminobutanal; L-4-Hydroxyglutamate semialdehyde; L-Arginine phosphate; (4R)-4-Hydroxy-2-oxoglutarate; L-erythro-4-Hydroxyglutamate; Feruloylputrescine; gamma-L-Glutamylputrescine; gamma-Glutamyl-gamma-aminobutyraldehyde; 4-(L-gamma-Glutamylamino)butanoate; Carboxyspermidine; Carboxynorspermidine; p-Coumaroylputrescine; cis-3-Hydroxy-L-proline

The pathway described above: Arginine and proline metabolism - Aeromonas hydrophila subsp. hydrophila AL09-71
KEGG pathway ahr00330
Class: Metabolism > Amino acid metabolism

## Modules complete in this genome
- Proline biosynthesis, glutamate => proline (M00015)
- Proline degradation, proline => glutamate (M00970)

## Related pathways
- Citrate cycle (TCA cycle); Arginine biosynthesis; Alanine, aspartate and glutamate metabolism; Glycine, serine and threonine metabolism; Cysteine and methionine metabolism; Lysine degradation; beta-Alanine metabolism; D-Amino acid metabolism; Glutathione metabolism; Glyoxylate and dicarboxylate metabolism; Butanoate metabolism; Pantothenate and CoA biosynthesis
